Chloroalkane and chloroalkene degradation in Lacticaseibacillus rhamnosus
Subsystem of Lactobacillus rhamnosus strain Lrh8 (Tjmoutinho/Lactobacillus), a genome-scale metabolic model of Lacticaseibacillus rhamnosus. It holds 3 reactions and 3 genes.
The model file names no subsystems; reactions are grouped by the subsystem or pathway that their identifiers have in BiGG, VMH, KEGG or MetaCyc, so a group may be only a fragment of its pathway.

reaction | equation | compartment | EC | gene rule | PMID
rxn14054_c: trans-3-Chloro-2-propene-1-ol:NAD+ oxidoreductase | NAD + trans-3-Chloro-2-propene-1-ol ⇌ NADH + H+ + 3-Chloroallyl aldehyde | cytosol | 1.1.1.1 | 47715_._138_._peg_._1225 or 47715_._138_._peg_._2497 | -
rxn14089_c: cis-3-Chloro-2-propene-1-ol:NAD+ oxidoreductase | NAD + cis-3-Chloro-2-propene-1-ol ⇌ NADH + H+ + cis-3-Chloroallyl aldehyde | cytosol | 1.1.1.1 | 47715_._138_._peg_._1225 or 47715_._138_._peg_._2497 | -
rxn00428_c: dichloromethane chloride-lyase (adding H2O; chloride-hydrolysing; formaldehyde-forming) | H2O + Dichloromethane ⇌ Formaldehyde + 2 H+ + 2 Cl- | cytosol | 4.5.1.3 | 47715_._138_._peg_._911 | -